Benzoate degradation in Listeria monocytogenes serotype 1/2a str. 10-1321
Subsystem of 1196191.3 (emmamglass/PATHGENN), a genome-scale metabolic model of Listeria monocytogenes serotype 1/2a str. 10-1321. It holds 9 reactions and 11 genes.
The model file names no subsystems; reactions are grouped by the subsystem or pathway that their identifiers have in BiGG, VMH, KEGG or MetaCyc, so a group may be only a fragment of its pathway.
Gene identifiers with a prefix, such as psin:CAK95_14285, appear to be sequence matches in KEGG and can belong to other species.

- 2,3-Dihydroxybenzoate + H+ => Catechol + CO2 in the cytosol. 2,3-Dihydroxybenzoate carboxy-lyase (EC 4.1.1.46), encoded by psin:CAK95_14285.
- O2 + Catechol => 2-Hydroxymuconic semialdehyde + H+ in the cytosol. Catechol:oxygen 2,3-oxidoreductase(decyclizing) (EC 1.13.11.2), encoded by lmn:LM5578_0721.
- H2O + NAD + 2-Hydroxymuconic semialdehyde <=> 2-Hydroxymuconate + NADH + 2 H+ in the cytosol. 2-Hydroxymuconate semialdehyde:NAD+ 6-oxidoreductase (EC 1.2.1.32, 1.2.1.85), no gene assigned.
- 2-Hydroxymuconate <=> 4-Oxalocrotonate in the cytosol. 4-oxalocrotonate tautomerase (EC 5.3.2.-, 5.3.2.6), encoded by lmo:lmo2564.
- H2O + H+ + 4-Oxalocrotonate <=> 4-Hydroxy-2-oxovalerate + CO2 in the cytosol. rxn02948 (EC 4.1.1.-), no gene assigned.
- 2-Hydroxycyclohexane-1-carboxyl-CoA + NAD => 2-Oxocyclohexane-1-carbonyl-CoA + NADH + H+ in the cytosol. rxn03864 (EC 1.1.1.-), encoded by mll:B1R94_28025.
- 3-Sulfocatechol + H2O + O2 => 2-Hydroxymuconate + 2 H+ + Sulfite in the cytosol. 2,3-dihydroxybenzenesulfonate 2,3-dioxygenase (EC 1.13.11.2), encoded by lmn:LM5578_0721.
- 4-Carboxymuconolactone + H+ => CO2 + 3-oxoadipate-enol-lactone in the cytosol. 4-Carboxymuconolactone carboxy-lyase (EC 4.1.1.44), encoded by mme:Marme_0104 or dti:Desti_1528 or rsc:RCFBP_11121 or bst:GYO_2934.
- 3-oxoadipate-enol-lactone + H2O <=> 3-Oxoadipate + H+ in the cytosol. 4-Carboxymethylbut-3-en-4-olide enol-lactonohydrolase (EC 3.1.1.24), encoded by nsp:BMF81_04601 or mfi:DSM1535_1881 or csg:Cylst_2467.

Genes: psin:CAK95_14285, mll:B1R94_28025, lmn:LM5578_0721, nsp:BMF81_04601, mfi:DSM1535_1881, csg:Cylst_2467, mme:Marme_0104, dti:Desti_1528, rsc:RCFBP_11121, bst:GYO_2934, lmo:lmo2564